One subsystem of AGORA2 Bacteroides xylanisolvens SD CC 1b, a genome-scale metabolic model of Bacteroides xylanisolvens SD CC 1b, version 2.01: 10 reactions and 11 genes.

1. 4-hydroxy-tetrahydrodipicolinate synthase
   L-Aspartate 4-semialdehyde + Pyruvate <-> 4-hydroxy-tetrahydrodipicolinate + H2O + H+  (cytosol)
   Genes: 702447.3.1130.peg

2. 4-hydroxy-tetrahydrodipicolinate reductase
   4-hydroxy-tetrahydrodipicolinate + H+ + NADH <-> H2O + NAD+ + 2,3,4,5-Tetrahydrodipicolinate  (cytosol)
   Genes: 702447.3.3694.peg

3. L,L-diaminopimelate aminotransferase, EC 2.6.1.83
   LL-2,6-Diaminoheptanedioate + 2-Oxoglutarate <-> L-glutamate + H2O + H+ + 2,3,4,5-Tetrahydrodipicolinate  (cytosol)
   Genes: 702447.3.peg.894
   MetaNetX MNXR33992

4. N-acetyl-L,L-diaminopimelate deacetylase, EC 3.5.1.47
   H2O + N6-Acetyl-LL-2,6-diaminoheptanedioate <-> LL-2,6-Diaminoheptanedioate + Acetate  (cytosol)
   Genes: 702447.3.895_17.peg
   MetaNetX MNXR6536

5. diaminopimelate epimerase, EC 5.1.1.7
   LL-2,6-Diaminoheptanedioate <-> meso-2,6-Diaminoheptanedioate  (cytosol)
   Genes: 702447.3.3891.peg
   MetaNetX MNXR1432

6. diaminopimelate decarboxylase, EC 4.1.1.20
   meso-2,6-Diaminoheptanedioate + H+ -> CO2 + L-lysine  (cytosol)
   Genes: 702447.3.peg.4780
   MetaNetX MNXR1430

7. Lysine 2,3-aminomutase (EC 5.4.3.2)
   L-lysine <-> (3S)-3,6-Diaminohexanoate  (cytosol)
   Genes: 702447.3.peg.355
   MetaNetX MNXR3345

8. dihydrodipicolinate synthase, EC 4.3.3.7
   L-Aspartate 4-semialdehyde + Pyruvate -> 2,3-Dihydrodipicolinate + 2 H2O + H+  (cytosol)
   Genes: 702447.3.peg.1130 or 702447.3.peg.4031
   MetaNetX MNXR1557

9. dihydrodipicolinate reductase (NADPH), EC 1.3.1.26
   2,3-Dihydrodipicolinate + H+ + NADPH -> NADP+ + 2,3,4,5-Tetrahydrodipicolinate  (cytosol)
   Genes: 702447.3.peg.3694
   MetaNetX MNXR1556

10. L-2-Amino-6-oxopimelate conversion to 2,3,4,5-Tetrahydrodipicolinate (spontaneous)
   L-2-Amino-6-oxopimelate -> H2O + H+ + 2,3,4,5-Tetrahydrodipicolinate  (cytosol)
   Genes: 702447.3.894_12.peg
   MetaNetX MNXR15641

Genes: 702447.3.peg.894, 702447.3.3694.peg, 702447.3.1130.peg, 702447.3.895_17.peg, 702447.3.peg.4780, 702447.3.3891.peg, 702447.3.peg.3694, 702447.3.peg.1130, 702447.3.peg.4031, 702447.3.894_12.peg, 702447.3.peg.355

Subsystem: Lysine metabolism